AGORA2 Aeromonas veronii AMC34: Starch and sucrose metabolism
Organism: Aeromonas veronii AMC34
20 reactions and 27 genes.

1. Amylomaltase (maltotriose), EC 2.4.1.25
   Maltose + maltotriose -> D-glucose + Maltotetraose  (cytosol)
   Genes: HMPREF1168_RS07525

2. beta-glucosidase (methyl-alpha-D-glucoside), EC 3.2.1.21
   H2O + alpha-Methyl-D-glucoside <-> D-glucose + methanol  (cytosol)
   Genes: HMPREF1168_RS18740 or HMPREF1168_RS12015 or HMPREF1168_RS15590

3. beta-glucosidase, EC 3.2.1.21
   H2O + beta-Methylglucoside <-> D-glucose + methanol  (cytosol)
   Genes: HMPREF1168_RS15590 or HMPREF1168_RS12015 or HMPREF1168_RS18740

4. Sucrose:sucrose 1F-beta-D-fructosyltransferase
   2 Sucrose <-> 1F-beta-D-Fructosylsucrose + D-glucose  (cytosol)
   Genes: HMPREF1168_RS03300 or WP_005342020.1

5. Amylomaltase (maltotetraose), EC 2.4.1.25
   Maltose + Maltotetraose -> D-glucose + maltopentaose  (cytosol)
   Genes: HMPREF1168_RS07525

6. Amylomaltase (maltopentaose), EC 2.4.1.25
   Maltose + maltopentaose -> D-glucose + Maltohexaose  (cytosol)
   Genes: HMPREF1168_RS07525

7. Amylomaltase (maltohexaose), EC 2.4.1.25
   Maltose + Maltohexaose -> D-glucose + maltoheptaose  (cytosol)
   Genes: HMPREF1168_RS07525

8. 1,4-beta-D-Glucan glucohydrolase, EC 3.2.1.21
   cellobiose + H2O -> 2 D-glucose  (cytosol)
   Genes: HMPREF1168_RS12015 or HMPREF1168_RS18740 or HMPREF1168_RS15590

9. beta-glucoside kinase, cellobiose kinase
   ATP + cellobiose -> 6-Phospho-beta-D-glucosyl-(1,4)-D-glucose + ADP + H+  (cytosol)
   Genes: HMPREF1168_RS11820

10. beta-fructofuranosidase, EC 3.2.1.26
   H2O + Sucrose 6-phosphate -> D-Fructose + D-Glucose 6-phosphate  (cytosol)

11. glycogen synthase (ADPGlc), EC 2.4.1.21
   ADP alpha-D-glucoside(2-) -> ADP + Glycogen + H+  (cytosol)
   Genes: HMPREF1168_RS06660

12. glycogen phosphorylase
   Glycogen + phosphate -> D-Glucose 1-phosphate  (cytosol)
   Genes: HMPREF1168_RS15550 or WP_005333609.1

13. 3 phospho D glyceroyl phosphate alpha D glucose 1 phosphate 6 phosphotransferase
   3-Phospho-D-glyceroyl phosphate + D-Glucose 1-phosphate -> 3-Phospho-D-glycerate + Alpha-D-Glucose 1,6-bisphosphate  (cytosol)
   Genes: HMPREF1168_RS14710

14. Glucose-1-phosphate cytidylyltransferase (EC 2.7.7.33)
   CTP + D-Glucose 1-phosphate + H+ <-> CDPglucose + Diphosphate  (cytosol)
   Genes: WP_005346621.1 or HMPREF1168_RS16500

15. D Glucose 1 phosphate D glucose 1 phosphate 6 phosphotransferase irreversible
   2 D-Glucose 1-phosphate + H+ -> Alpha-D-Glucose 1,6-bisphosphate + D-glucose  (cytosol)
   Genes: WP_005347341.1

16. Alpha-Glucosidase, EC 3.2.1.20
   H2O + Maltose -> 2 D-glucose  (cytosol)
   Genes: WP_005346294.1 or (WP_005342595.1 or HMPREF1168_RS05080) or (WP_005344998.1 or HMPREF1168_RS12815)

17. maltose-6-phosphate hydrolase, EC 3.2.1.122
   H2O + Maltose 6-phosphate -> D-Glucose 6-phosphate + D-glucose  (cytosol)
   Genes: HMPREF1168_RS04635

18. maltose O-acetyltransferase, EC 2.3.1.79
   Acetyl-CoA + Maltose <-> Acetyl-maltose + CoA  (cytosol)
   Genes: WP_005343024.1 or HMPREF1168_RS06750 or WP_005343058.1

19. trehalose-6-phosphate hydrolase, EC 3.2.1.93
   H2O + alpha,alpha-Trehalose 6-phosphate -> D-Glucose 6-phosphate + D-glucose  (cytosol)
   Genes: WP_041234095.1 or HMPREF1168_RS06550 or HMPREF1168_RS09360

20. UDPglucose Pyrophosphohydrolase, EC 3.6.1.45, 3.6.1.8, 3.6.1.9
   H2O + UDPglucose -> D-Glucose 1-phosphate + 2 H+ + UMP  (cytosol)
   Genes: HMPREF1168_RS20280

Genes: HMPREF1168_RS07525, HMPREF1168_RS12015, HMPREF1168_RS18740, HMPREF1168_RS15590, HMPREF1168_RS11820, HMPREF1168_RS14710, WP_005346621.1, HMPREF1168_RS16500, WP_005347341.1, HMPREF1168_RS15550, WP_005333609.1, HMPREF1168_RS06660, WP_005346294.1, WP_005342595.1, HMPREF1168_RS05080, WP_005344998.1, HMPREF1168_RS12815, HMPREF1168_RS04635, WP_005343024.1, HMPREF1168_RS06750, WP_005343058.1, HMPREF1168_RS03300, WP_005342020.1, WP_041234095.1, HMPREF1168_RS06550, HMPREF1168_RS09360, HMPREF1168_RS20280